Folate biosynthesis in Limosilactobacillus reuteri
Subsystem of Lactobacillus reuteri strain LTH2584 (Tjmoutinho/Lactobacillus), a genome-scale metabolic model of Limosilactobacillus reuteri. It holds 10 reactions and 6 genes.
The model file names no subsystems; reactions are grouped by the subsystem or pathway that their identifiers have in BiGG, VMH, KEGG or MetaCyc, so a group may be only a fragment of its pathway.

reaction | equation | compartment | EC | gene rule | PMID
rxn02504_c: 2-amino-4-hydroxy-6-(D-erythro-1,2,3-trihydroxypropyl)-7,8-dihydropteridine glycolaldehyde-lyase | Dihydroneopterin <=> Glycolaldehyde + 6-hydroxymethyl dihydropterin | cytosol | 4.1.2.25 | 1598__SBML_DOTZSBML_DOT__peg_._1549 | -
rxn02503_c: ATP:2-amino-4-hydroxy-6-hydroxymethyl-7,8-dihydropteridine 6'-pyrophosphotransferase | ATP + 6-hydroxymethyl dihydropterin <=> AMP + H+ + 2-Amino-4-hydroxy-6-hydroxymethyl-7-8-dihydropteridinediphosphate | cytosol | 2.7.6.3 | 1598__SBML_DOTZSBML_DOT__peg_._1548 | -
rxn02201_c: 2-amino-4-hydroxy-6-hydroxymethyl-7,8-dihydropteridine-diphosphate:4-aminobenzoate 2-amino-4-hydroxydihydropteridine-6-methenyltransferase | ABEE + 2-Amino-4-hydroxy-6-hydroxymethyl-7-8-dihydropteridinediphosphate => PPi + H+ + Dihydropteroate | cytosol | 2.5.1.15 | 1598__SBML_DOTZSBML_DOT__peg_._1544 | -
rxn02200_c: 2-amino-4-hydroxy-6-hydroxymethyl-7,8-dihydropteridine:4-aminobenzoate 2-amino-4-hydroxydihydropteridine-6-methenyltransferase | ABEE + 6-hydroxymethyl dihydropterin <=> H2O + Dihydropteroate | cytosol | 2.5.1.15 | 1598__SBML_DOTZSBML_DOT__peg_._1544 | -
rxn01603_c: 7,8-dihydropteroate:L-glutamate ligase (ADP-forming) | ATP + L-Glutamate + Dihydropteroate => ADP + Phosphate + H+ + Dihydrofolate | cytosol | 6.3.2.12, 6.3.2.17 | (1598__SBML_DOTZSBML_DOT__peg_._1546 or 1598__SBML_DOTZSBML_DOT__peg_._27) and (1598__SBML_DOTZSBML_DOT__peg_._1546 or 1598__SBML_DOTZSBML_DOT__peg_._27) | -
rxn00302_c: GTP 8,9-hydrolase | H2O + GTP => Formamidopyrimidine nucleoside triphosphate | cytosol | 3.5.4.16 | 1598__SBML_DOTZSBML_DOT__peg_._1547 | -
rxn03419_c: formamidopyrimidine nucleoside triphosphate amidohydrolase | H2O + Formamidopyrimidine nucleoside triphosphate <=> Formate + H+ + 2,5-Diaminopyrimidine nucleoside triphosphate | cytosol | 3.5.4.16 | 1598__SBML_DOTZSBML_DOT__peg_._1547 | -
rxn03421_c: 2,5-Diaminopyrimidine nucleoside triphosphate mutase | 2,5-Diaminopyrimidine nucleoside triphosphate <=> 2,5-Diamino-6-(5'-triphosphoryl-3',4'-trihydroxy-2'-oxopentyl)- amino-4-oxopyrimidine | cytosol | 3.5.4.16 | 1598__SBML_DOTZSBML_DOT__peg_._1547 | -
rxn03174_c: 2-Amino-4-hydroxy-6-(erythro-1,2,3-trihydroxypropyl) dihydropteridine triphosphate hydrolase | 2,5-Diamino-6-(5'-triphosphoryl-3',4'-trihydroxy-2'-oxopentyl)- amino-4-oxopyrimidine => H2O + 7,8-Dihydroneopterin 3'-triphosphate | cytosol | 3.5.4.16 | 1598__SBML_DOTZSBML_DOT__peg_._1547 | -
rxn00689_c: Tetrahydrofolate:L-glutamate gamma-ligase (ADP-forming) | ATP + L-Glutamate + Tetrahydrofolate => ADP + Phosphate + H+ + THF-L-glutamate | cytosol | 6.3.2.17 | (1598__SBML_DOTZSBML_DOT__peg_._1546 or 1598__SBML_DOTZSBML_DOT__peg_._27) and (1598__SBML_DOTZSBML_DOT__peg_._1546 or 1598__SBML_DOTZSBML_DOT__peg_._27) | -

Genes: 1598__SBML_DOTZSBML_DOT__peg_._1544, 1598__SBML_DOTZSBML_DOT__peg_._1549, 1598__SBML_DOTZSBML_DOT__peg_._1547, 1598__SBML_DOTZSBML_DOT__peg_._1548, 1598__SBML_DOTZSBML_DOT__peg_._1546, 1598__SBML_DOTZSBML_DOT__peg_._27